One subsystem of KBase model GCF_001652465.1, a genome-scale metabolic model of Microbacterium aurantiacum: 4 reactions and 4 genes.
The model file names no subsystems; reactions are grouped by the subsystem or pathway that their identifiers have in BiGG, VMH, KEGG or MetaCyc, so a group may be only a fragment of its pathway.

1. 2C-methyl-D-erythritol 2,4 cyclodiphosphate dehydratase
   NADH + H+ + 2-C-methyl-D-erythritol2-4-cyclodiphosphate -> H2O + NAD + 1-Hydroxy-2-methyl-2-butenyl 4-diphosphate  (cytosol)
   Genes: A8L33_RS08185

2. thiazole phosphate synthesis
   ATP + L-Tyrosine + L-Cysteine + 1-deoxy-D-xylulose5-phosphate -> H2O + CO2 + PPi + AMP + L-Alanine + 2 H+ + 4-Methyl-5--2-phosphoethyl-thiazole + 4-Hydroxy-benzylalcohol  (cytosol)
   Genes: A8L33_RS14750 and A8L33_RS12250 and A8L33_RS11250

3. 4-amino-2-methyl-5-phosphomethylpyrimidine synthetase
   H2O + NAD + AIR -> NADH + 2 Formate + 4 H+ + 4-Amino-5-phosphomethyl-2-methylpyrimidine  (cytosol)

4. S-adenosylmethione:2-demethylmenaquinone methyltransferase
   S-Adenosyl-L-methionine + 2-Demethylmenaquinone 8 -> S-Adenosyl-homocysteine + H+ + Menaquinone 8  (cytosol)

Genes: A8L33_RS08185, A8L33_RS14750, A8L33_RS12250, A8L33_RS11250

Subsystem: Cofactor and Prosthetic Group Biosynthesis